A KEGG organism pathway
Organism: Bacillus cereus FT9 (Prokaryotes > Bacteria > Bacilli > Bacillus)
Projected from a reference pathway through KEGG orthologs, so not all of it need apply to this organism.

[Genes]
BcrFT9_04111: phosphopyruvate hydratase [K01689; EC 4.2.1.11]
BcrFT9_02931: polynucleotide phosphorylase/polyadenylase [K00962; EC 2.7.7.8]
BcrFT9_04105: 3'-to-5' exoribonuclease RNase R [K12573; EC 3.1.13.1]
BcrFT9_04383: DEAD-box ATP dependent DNA helicase [K05592; EC 5.6.2.7]
BcrFT9_00241: DEAD/DEAH box helicase [K05592; EC 5.6.2.7]
BcrFT9_01965: ATP-dependent RNA helicase [K05592; EC 5.6.2.7]
BcrFT9_02211: ATP-dependent DNA helicase RecQ [K03654; EC 5.6.2.4]
BcrFT9_01263: ATP-dependent DNA helicase, RecQ family [K03654; EC 5.6.2.4]
BcrFT9_04281: Transcription termination factor Rho [K03628]
BcrFT9_02907: Hydrolase (HAD superfamily) [K18682; EC 3.1.-.-]
BcrFT9_02923: Zn-dependent hydrolase, RNA-metabolising, CPSF 100 kDa -like protein [K12574; EC 3.1.-.-]
BcrFT9_03091: metallo-beta-lactamase superfamily hydrolase [K12574; EC 3.1.-.-]
BcrFT9_01360: metallo-beta-lactamase family protein [K12574; EC 3.1.-.-]
BcrFT9_03645: 6-phosphofructokinase [K00850; EC 2.7.1.11]
BcrFT9_00903: Chaperone protein dnaK (Heat shock protein 70) (Heat shock 70 kDa protein) (HSP70) [K04043]
BcrFT9_00277: chaperonin GroEL [K04077; EC 5.6.1.7]
BcrFT9_02852: RNA-binding protein Hfq [K03666]
BcrFT9_03107: Polyphosphate kinase [K00937; EC 2.7.4.1]

The pathway described above: RNA degradation - Bacillus cereus FT9
KEGG pathway bcef03018
Class: Genetic Information Processing > Folding, sorting and degradation
